Pathway: Biosynthesis of amino acids - Pseudonocardia sp. EC080619-01
KEGG pathway pecq01230
Organism: Pseudonocardia sp. EC080619-01 (Prokaryotes > Bacteria > Actinomycetota > Pseudonocardia)
Projected from a reference pathway through KEGG orthologs, so not all of it need apply to this organism.
Class: Pathway map

[Valine/isoleucine biosynthesis, pyruvate => valine / 2-oxobutanoate => isoleucine (module M00019, complete in this genome)]
1) Pyruvate => (S)-2-Acetolactate. (S)-2-Acetolactate + CO2 <=> 2 Pyruvate (R00226, EC 2.2.1.6). Catalysed by acetolactate synthase I/II/III large subunit: AD017_00630, AD017_01535, AD017_03190, AD017_19455, AD017_29620; acetolactate synthase I/III small subunit: AD017_19460.
2) (S)-2-Acetolactate <=> 3-Hydroxy-3-methyl-2-oxobutanoic acid (R05071, EC 1.1.1.86). Catalysed by ketol-acid reductoisomerase: AD017_08130, AD017_19465.
3) 3-Hydroxy-3-methyl-2-oxobutanoic acid => (R)-2,3-Dihydroxy-3-methylbutanoate. (R)-2,3-Dihydroxy-3-methylbutanoate + NADP+ <=> 3-Hydroxy-3-methyl-2-oxobutanoic acid + NADPH + H+ (R04440, EC 1.1.1.86). Catalysed by ketol-acid reductoisomerase: AD017_08130, AD017_19465.
* Alternative to steps 2-3: (S)-2-Acetolactate => (R)-2,3-Dihydroxy-3-methylbutanoate. (R)-2,3-Dihydroxy-3-methylbutanoate + NADP+ <=> (S)-2-Acetolactate + NADPH + H+ (R04439, EC 1.1.1.86). Catalysed by ketol-acid reductoisomerase: AD017_08130, AD017_19465.
4) (R)-2,3-Dihydroxy-3-methylbutanoate => 3-Methyl-2-oxobutanoic acid. (R)-2,3-Dihydroxy-3-methylbutanoate <=> 3-Methyl-2-oxobutanoic acid + H2O (R04441, EC 4.2.1.9). Catalysed by dihydroxy-acid dehydratase: AD017_19440.
5) 3-Methyl-2-oxobutanoic acid <=> L-Valine. L-Valine + 2-Oxoglutarate <=> 3-Methyl-2-oxobutanoic acid + L-Glutamate (R01214, EC 2.6.1.42). Catalysed by branched-chain amino acid aminotransferase: AD017_22760.
6) New starting compound: 2-Oxobutanoate => (S)-2-Aceto-2-hydroxybutanoate. Pyruvate + 2-Oxobutanoate <=> (S)-2-Aceto-2-hydroxybutanoate + CO2 (R08648, EC 2.2.1.6). Catalysed by acetolactate synthase I/II/III large subunit: AD017_00630, AD017_01535, AD017_03190, AD017_19455, AD017_29620; acetolactate synthase I/III small subunit: AD017_19460.
7) (S)-2-Aceto-2-hydroxybutanoate <=> (R)-3-Hydroxy-3-methyl-2-oxopentanoate (R05069, EC 1.1.1.86). Catalysed by ketol-acid reductoisomerase: AD017_08130, AD017_19465.
8) (R)-3-Hydroxy-3-methyl-2-oxopentanoate => (R)-2,3-Dihydroxy-3-methylpentanoate. (R)-2,3-Dihydroxy-3-methylpentanoate + NADP+ <=> (R)-3-Hydroxy-3-methyl-2-oxopentanoate + NADPH + H+ (R05068, EC 1.1.1.86). Catalysed by ketol-acid reductoisomerase: AD017_08130, AD017_19465.
9) (R)-2,3-Dihydroxy-3-methylpentanoate => (S)-3-Methyl-2-oxopentanoic acid. (R)-2,3-Dihydroxy-3-methylpentanoate <=> (S)-3-Methyl-2-oxopentanoic acid + H2O (R05070, EC 4.2.1.9). Catalysed by dihydroxy-acid dehydratase: AD017_19440.
10) (S)-3-Methyl-2-oxopentanoic acid <=> L-Isoleucine. L-Isoleucine + 2-Oxoglutarate <=> (S)-3-Methyl-2-oxopentanoic acid + L-Glutamate (R02199, EC 2.6.1.42). Catalysed by branched-chain amino acid aminotransferase: AD017_22760.

[Lysine biosynthesis, succinyl-DAP pathway, aspartate => lysine (module M00016, complete in this genome)]
1) L-Aspartate => 4-Phospho-L-aspartate. ATP + L-Aspartate <=> ADP + 4-Phospho-L-aspartate (R00480, EC 2.7.2.4). Catalysed by aspartate kinase: AD017_11655.
2) 4-Phospho-L-aspartate => L-Aspartate 4-semialdehyde. L-Aspartate 4-semialdehyde + Orthophosphate + NADP+ <=> 4-Phospho-L-aspartate + NADPH + H+ (R02291, EC 1.2.1.11). Catalysed by aspartate-semialdehyde dehydrogenase: AD017_11650.
3) L-Aspartate 4-semialdehyde => (2S,4S)-4-Hydroxy-2,3,4,5-tetrahydrodipicolinate. L-Aspartate 4-semialdehyde + Pyruvate <=> (2S,4S)-4-Hydroxy-2,3,4,5-tetrahydrodipicolinate + H2O (R10147, EC 4.3.3.7). Catalysed by 4-hydroxy-tetrahydrodipicolinate synthase: AD017_04630, AD017_04710, AD017_05325, AD017_21015, AD017_31355, AD017_31380.
4) (2S,4S)-4-Hydroxy-2,3,4,5-tetrahydrodipicolinate => 2,3,4,5-Tetrahydrodipicolinate. 2,3,4,5-Tetrahydrodipicolinate + NAD+ + H2O <=> (2S,4S)-4-Hydroxy-2,3,4,5-tetrahydrodipicolinate + NADH + H+ (R04198, EC 1.17.1.8). Catalysed by 4-hydroxy-tetrahydrodipicolinate reductase: AD017_05390. Alternatively: 2,3,4,5-Tetrahydrodipicolinate + NADP+ + H2O <=> (2S,4S)-4-Hydroxy-2,3,4,5-tetrahydrodipicolinate + NADPH + H+ (R04199, EC 1.17.1.8). Catalysed by 4-hydroxy-tetrahydrodipicolinate reductase: AD017_05390.
5) 2,3,4,5-Tetrahydrodipicolinate => N-Succinyl-2-L-amino-6-oxoheptanedioate. Succinyl-CoA + 2,3,4,5-Tetrahydrodipicolinate + H2O <=> CoA + N-Succinyl-2-L-amino-6-oxoheptanedioate (R04365, EC 2.3.1.117). Catalysed by 2,3,4,5-tetrahydropyridine-2,6-dicarboxylate N-succinyltransferase: AD017_09090.
6) N-Succinyl-2-L-amino-6-oxoheptanedioate => N-Succinyl-LL-2,6-diaminoheptanedioate. N-Succinyl-LL-2,6-diaminoheptanedioate + 2-Oxoglutarate <=> N-Succinyl-2-L-amino-6-oxoheptanedioate + L-Glutamate (R04475, EC 2.6.1.17). Catalysed by acetylornithine/N-succinyldiaminopimelate aminotransferase: AD017_01080; N-succinyldiaminopimelate aminotransferase: AD017_14680.
7) N-Succinyl-LL-2,6-diaminoheptanedioate => LL-2,6-Diaminoheptanedioate. N-Succinyl-LL-2,6-diaminoheptanedioate + H2O <=> Succinate + LL-2,6-Diaminoheptanedioate (R02734, EC 3.5.1.18). Catalysed by succinyl-diaminopimelate desuccinylase: AD017_09080, AD017_27720.
8) LL-2,6-Diaminoheptanedioate <=> meso-2,6-Diaminoheptanedioate (R02735, EC 5.1.1.7). Catalysed by diaminopimelate epimerase: AD017_05070.
9) meso-2,6-Diaminoheptanedioate => L-Lysine. meso-2,6-Diaminoheptanedioate <=> L-Lysine + CO2 (R00451, EC 4.1.1.20). Catalysed by diaminopimelate decarboxylase: AD017_18675, AD017_19115.

[Methionine biosynthesis, aspartate => homoserine => methionine (module M00017, complete in this genome)]
1) L-Aspartate => 4-Phospho-L-aspartate. Reaction R00480 (AD017_11655), as in step 1 of module M00016.
2) 4-Phospho-L-aspartate => L-Aspartate 4-semialdehyde. Reaction R02291 (AD017_11650), as in step 2 of module M00016.
3) L-Aspartate 4-semialdehyde => L-Homoserine. L-Homoserine + NAD+ <=> L-Aspartate 4-semialdehyde + NADH + H+ (R01773, EC 1.1.1.3). Catalysed by homoserine dehydrogenase: AD017_18680. Alternatively: L-Homoserine + NADP+ <=> L-Aspartate 4-semialdehyde + NADPH + H+ (R01775, EC 1.1.1.3). Catalysed by homoserine dehydrogenase: AD017_18680.
4) L-Homoserine => O-Succinyl-L-homoserine. Succinyl-CoA + L-Homoserine <=> CoA + O-Succinyl-L-homoserine (R01777, EC 2.3.1.46). Catalysed by homoserine O-acetyltransferase/O-succinyltransferase: AD017_01545, AD017_05525, AD017_18065, AD017_21300.
5) O-Succinyl-L-homoserine => L-Cystathionine. O-Succinyl-L-homoserine + L-Cysteine <=> L-Cystathionine + Succinate (R03260, EC 2.5.1.48). Catalysed by cystathionine gamma-synthase: AD017_09455.
6) From the product of step 3: L-Homoserine => O-Phospho-L-homoserine. ATP + L-Homoserine <=> ADP + O-Phospho-L-homoserine (R01771, EC 2.7.1.39). Catalysed by homoserine kinase: AD017_18690.
7) O-Phospho-L-homoserine => L-Cystathionine. Reaction R13363. No gene is listed for this step.
8) L-Cystathionine => L-Homocysteine. L-Cystathionine + H2O <=> L-Homocysteine + Ammonia + Pyruvate (R01286, EC 4.4.1.13). Catalysed by cysteine-S-conjugate beta-lyase: AD017_17845.
9) L-Homocysteine => L-Methionine. 5-Methyltetrahydrofolate + L-Homocysteine <=> Tetrahydrofolate + L-Methionine (R00946, EC 2.1.1.13). Catalysed by 5-methyltetrahydrofolate--homocysteine methyltransferase: metH (AD017_26495). Alternatively: 5-Methyltetrahydropteroyltri-L-glutamate + L-Homocysteine <=> Tetrahydropteroyltri-L-glutamate + L-Methionine (R04405, EC 2.1.1.14). Catalysed by 5-methyltetrahydropteroyltriglutamate--homocysteine methyltransferase: AD017_15875.

[Histidine biosynthesis, PRPP => histidine (module M00026, complete in this genome)]
1) 5-Phospho-alpha-D-ribose 1-diphosphate => 1-(5-Phospho-D-ribosyl)-ATP. 1-(5-Phospho-D-ribosyl)-ATP + Diphosphate <=> ATP + 5-Phospho-alpha-D-ribose 1-diphosphate (R01071, EC 2.4.2.17). Catalysed by ATP phosphoribosyltransferase: AD017_26510.
2) 1-(5-Phospho-D-ribosyl)-ATP => Phosphoribosyl-AMP. 1-(5-Phospho-D-ribosyl)-ATP + H2O <=> Phosphoribosyl-AMP + Diphosphate (R04035, EC 3.6.1.31). Catalysed by phosphoribosyl-ATP pyrophosphohydrolase: hisE (AD017_26505).
3) Phosphoribosyl-AMP => 5-(5-Phospho-D-ribosylaminoformimino)-1-(5-phosphoribosyl)-imidazole-4-carboxamide. Phosphoribosyl-AMP + H2O <=> 5-(5-Phospho-D-ribosylaminoformimino)-1-(5-phosphoribosyl)-imidazole-4-carboxamide (R04037, EC 3.5.4.19). Catalysed by phosphoribosyl-AMP cyclohydrolase: AD017_02540.
4) 5-(5-Phospho-D-ribosylaminoformimino)-1-(5-phosphoribosyl)-imidazole-4-carboxamide <=> N-(5'-Phospho-D-1'-ribulosylformimino)-5-amino-1-(5''-phospho-D-ribosyl)-4-imidazolecarboxamide (R04640, EC 5.3.1.16). Catalysed by phosphoribosyl isomerase A: AD017_02550.
5) N-(5'-Phospho-D-1'-ribulosylformimino)-5-amino-1-(5''-phospho-D-ribosyl)-4-imidazolecarboxamide => D-erythro-1-(Imidazol-4-yl)glycerol 3-phosphate. N-(5'-Phospho-D-1'-ribulosylformimino)-5-amino-1-(5''-phospho-D-ribosyl)-4-imidazolecarboxamide + L-Glutamine <=> D-erythro-1-(Imidazol-4-yl)glycerol 3-phosphate + 1-(5'-Phosphoribosyl)-5-amino-4-imidazolecarboxamide + L-Glutamate (R04558, EC 4.3.2.10). Catalysed by imidazole glycerol-phosphate synthase subunit HisF: AD017_02545; imidazole glycerol-phosphate synthase subunit HisH: AD017_02590.
6) D-erythro-1-(Imidazol-4-yl)glycerol 3-phosphate => 3-(Imidazol-4-yl)-2-oxopropyl phosphate. D-erythro-1-(Imidazol-4-yl)glycerol 3-phosphate <=> 3-(Imidazol-4-yl)-2-oxopropyl phosphate + H2O (R03457, EC 4.2.1.19). Catalysed by imidazoleglycerol-phosphate dehydratase: AD017_02615.
7) 3-(Imidazol-4-yl)-2-oxopropyl phosphate => L-Histidinol phosphate. L-Histidinol phosphate + 2-Oxoglutarate <=> 3-(Imidazol-4-yl)-2-oxopropyl phosphate + L-Glutamate (R03243, EC 2.6.1.9). Catalysed by histidinol-phosphate aminotransferase: AD017_02095, AD017_02620, AD017_12415.
8) L-Histidinol phosphate => L-Histidinol. L-Histidinol phosphate + H2O <=> L-Histidinol + Orthophosphate (R03013, EC 3.1.3.15). Catalysed by histidinol-phosphatase: AD017_18005.
9) L-Histidinol => L-Histidinal. L-Histidinol + NAD+ <=> L-Histidinal + NADH + H+ (R03012, EC 1.1.1.23). Catalysed by histidinol dehydrogenase: AD017_02625.
10) L-Histidinal => L-Histidine. L-Histidinal + H2O + NAD+ <=> L-Histidine + NADH + H+ (R01163, EC 1.1.1.23). Catalysed by histidinol dehydrogenase: AD017_02625.

[Glycolysis, core module involving three-carbon compounds (module M00002, complete in this genome)]
1) Glycerone phosphate <=> D-Glyceraldehyde 3-phosphate. D-Glyceraldehyde 3-phosphate <=> Glycerone phosphate (R01015, EC 5.3.1.1). Catalysed by triosephosphate isomerase (TIM): AD017_24790.
2) D-Glyceraldehyde 3-phosphate <=> 3-Phospho-D-glyceroyl phosphate. D-Glyceraldehyde 3-phosphate + Orthophosphate + NAD+ <=> 3-Phospho-D-glyceroyl phosphate + NADH + H+ (R01061, EC 1.2.1.12). Catalysed by glyceraldehyde 3-phosphate dehydrogenase (phosphorylating): AD017_24780.
3) 3-Phospho-D-glyceroyl phosphate <=> 3-Phospho-D-glycerate. ATP + 3-Phospho-D-glycerate <=> ADP + 3-Phospho-D-glyceroyl phosphate (R01512, EC 2.7.2.3). Catalysed by phosphoglycerate kinase: pgk (AD017_24785).
4) 3-Phospho-D-glycerate <=> 2-Phospho-D-glycerate. 2-Phospho-D-glycerate <=> 3-Phospho-D-glycerate (R01518, EC 5.4.2.11). Catalysed by 2,3-bisphosphoglycerate-dependent phosphoglycerate mutase: AD017_16440; 2,3-bisphosphoglycerate-dependent phosphoglycerate mutase: AD017_02345.
5) 2-Phospho-D-glycerate <=> Phosphoenolpyruvate. 2-Phospho-D-glycerate <=> Phosphoenolpyruvate + H2O (R00658, EC 4.2.1.11). Catalysed by enolase 1/2/3: eno (AD017_09600).
6) Phosphoenolpyruvate => Pyruvate. ATP + Pyruvate <=> ADP + Phosphoenolpyruvate (R00200, EC 2.7.1.40). Catalysed by pyruvate kinase: AD017_02490.

[Ornithine biosynthesis, glutamate => ornithine (module M00028, complete in this genome)]
1) L-Glutamate => N-Acetyl-L-glutamate. Acetyl-CoA + L-Glutamate <=> CoA + N-Acetyl-L-glutamate (R00259, EC 2.3.1.1). Catalysed by amino-acid N-acetyltransferase: AD017_05285; glutamate N-acetyltransferase / amino-acid N-acetyltransferase: AD017_01090.
2) N-Acetyl-L-glutamate => N-Acetyl-L-glutamate 5-phosphate. ATP + N-Acetyl-L-glutamate <=> ADP + N-Acetyl-L-glutamate 5-phosphate (R02649, EC 2.7.2.8). Catalysed by acetylglutamate kinase: AD017_01085.
3) N-Acetyl-L-glutamate 5-phosphate => N-Acetyl-L-glutamate 5-semialdehyde. N-Acetyl-L-glutamate 5-semialdehyde + Orthophosphate + NADP+ <=> N-Acetyl-L-glutamate 5-phosphate + NADPH + H+ (R03443, EC 1.2.1.38). Catalysed by N-acetyl-gamma-glutamyl-phosphate reductase: AD017_01095.
4) N-Acetyl-L-glutamate 5-semialdehyde => N-Acetylornithine. N-Acetylornithine + 2-Oxoglutarate <=> N-Acetyl-L-glutamate 5-semialdehyde + L-Glutamate (R02283, EC 2.6.1.11). Catalysed by acetylornithine/N-succinyldiaminopimelate aminotransferase: AD017_01080.
5) N-Acetylornithine => L-Ornithine. N-Acetylornithine + L-Glutamate <=> L-Ornithine + N-Acetyl-L-glutamate (R02282, EC 2.3.1.35). Catalysed by glutamate N-acetyltransferase / amino-acid N-acetyltransferase: AD017_01090.

[Pentose phosphate pathway, non-oxidative phase, fructose-6P => ribose-5P (module M00007, complete in this genome)]
1) D-Fructose 6-phosphate + D-Glyceraldehyde 3-phosphate <=> D-Erythrose 4-phosphate + D-Xylulose 5-phosphate (R01067, EC 2.2.1.1). Catalysed by transketolase: AD017_00530, AD017_08535, AD017_24855.
2) D-Erythrose 4-phosphate + D-Fructose 6-phosphate <=> Sedoheptulose 7-phosphate + D-Glyceraldehyde 3-phosphate. Sedoheptulose 7-phosphate + D-Glyceraldehyde 3-phosphate <=> D-Erythrose 4-phosphate + D-Fructose 6-phosphate (R08575, EC 2.2.1.2). Catalysed by transaldolase: AD017_24850.
3) Sedoheptulose 7-phosphate + D-Glyceraldehyde 3-phosphate <=> D-Ribose 5-phosphate + D-Xylulose 5-phosphate (R01641, EC 2.2.1.1). Catalysed by transketolase: AD017_00530, AD017_08535, AD017_24855.
4) D-Xylulose 5-phosphate <=> D-Ribulose 5-phosphate. D-Ribulose 5-phosphate <=> D-Xylulose 5-phosphate (R01529, EC 5.1.3.1). Catalysed by ribulose-phosphate 3-epimerase: AD017_00540, AD017_24720.
5) D-Ribulose 5-phosphate <=> D-Ribose 5-phosphate. D-Ribose 5-phosphate <=> D-Ribulose 5-phosphate (R01056, EC 5.3.1.6). Catalysed by ribose 5-phosphate isomerase B: AD017_00575, AD017_11315, AD017_19960.

[Formaldehyde assimilation, ribulose monophosphate pathway (module M00345, complete in this genome)]
1) D-Ribulose 5-phosphate + Formaldehyde <=> D-arabino-Hex-3-ulose 6-phosphate (R05338, EC 4.1.2.43). Catalysed by 3-hexulose-6-phosphate synthase: AD017_00495, AD017_00535.
2) D-arabino-Hex-3-ulose 6-phosphate <=> D-Fructose 6-phosphate (R05339, EC 5.3.1.27). Catalysed by 6-phospho-3-hexuloisomerase: AD017_00525.
3) D-Fructose 6-phosphate <=> D-Fructose 1,6-bisphosphate. ATP + D-Fructose 6-phosphate <=> ADP + D-Fructose 1,6-bisphosphate (R00756, EC 2.7.1.11). Catalysed by 6-phosphofructokinase 1: AD017_00515, AD017_14865.
4) D-Fructose 1,6-bisphosphate <=> D-Glyceraldehyde 3-phosphate. D-Fructose 1,6-bisphosphate <=> Glycerone phosphate + D-Glyceraldehyde 3-phosphate (R01068, EC 4.1.2.13). Catalysed by fructose-bisphosphate aldolase, class I: AD017_00465; fructose-bisphosphate aldolase, class II: AD017_14220.

[Serine biosynthesis, glycerate-3P => serine (module M00020, complete in this genome)]
1) 3-Phospho-D-glycerate <=> 3-Phosphonooxypyruvate. 3-Phospho-D-glycerate + NAD+ <=> 3-Phosphonooxypyruvate + NADH + H+ (R01513, EC 1.1.1.95). Catalysed by D-3-phosphoglycerate dehydrogenase / 2-oxoglutarate reductase: AD017_19470, AD017_27560.
2) 3-Phosphonooxypyruvate <=> O-Phospho-L-serine. O-Phospho-L-serine + 2-Oxoglutarate <=> 3-Phosphonooxypyruvate + L-Glutamate (R04173, EC 2.6.1.52). Catalysed by phosphoserine aminotransferase: AD017_10540.
3) O-Phospho-L-serine => L-Serine. O-Phospho-L-serine + H2O <=> L-Serine + Orthophosphate (R00582, EC 3.1.3.3). Catalysed by phosphoserine phosphatase: AD017_07395.

[Citrate cycle, first carbon oxidation, oxaloacetate => 2-oxoglutarate (module M00010, complete in this genome)]
1) Oxaloacetate + Acetyl-CoA => Citrate. Citrate + CoA <=> Acetyl-CoA + H2O + Oxaloacetate (R00351, EC 2.3.3.1, 2.3.3.5). Catalysed by citrate synthase: AD017_06975, AD017_10505, AD017_10520, AD017_16000, AD017_16020, AD017_27460.
2) Citrate => Isocitrate. Citrate <=> cis-Aconitate + H2O (R01325, EC 4.2.1.3). Catalysed by aconitate hydratase: acnA (AD017_25090). Then: Isocitrate <=> cis-Aconitate + H2O (R01900, EC 4.2.1.3). Catalysed by aconitate hydratase: acnA. Alternatively: Citrate <=> Isocitrate (R01324, EC 4.2.1.3). Catalysed by aconitate hydratase: acnA.
3) Isocitrate => 2-Oxoglutarate. Isocitrate + NADP+ <=> Oxalosuccinate + NADPH + H+ (R01899, EC 1.1.1.42). Catalysed by isocitrate dehydrogenase: AD017_17750. Then: Oxalosuccinate <=> 2-Oxoglutarate + CO2 (R00268, EC 1.1.1.42). Catalysed by isocitrate dehydrogenase: AD017_17750. Alternatively: Isocitrate + NADP+ <=> 2-Oxoglutarate + CO2 + NADPH + H+ (R00267, EC 1.1.1.42). Catalysed by isocitrate dehydrogenase: AD017_17750.

[Proline biosynthesis, glutamate => proline (module M00015, complete in this genome)]
1) L-Glutamate => L-Glutamyl 5-phosphate. ATP + L-Glutamate <=> ADP + L-Glutamyl 5-phosphate (R00239, EC 2.7.2.11). Catalysed by glutamate 5-kinase: AD017_21125.
2) L-Glutamyl 5-phosphate => L-Glutamate 5-semialdehyde. L-Glutamate 5-semialdehyde + Orthophosphate + NADP+ <=> L-Glutamyl 5-phosphate + NADPH + H+ (R03313, EC 1.2.1.41). Catalysed by glutamate-5-semialdehyde dehydrogenase: AD017_08510.
3) L-Glutamate 5-semialdehyde => (S)-1-Pyrroline-5-carboxylate. L-Glutamate 5-semialdehyde <=> (S)-1-Pyrroline-5-carboxylate + H2O (R03314). Non-enzymatic.
4) (S)-1-Pyrroline-5-carboxylate => L-Proline. L-Proline + NADP+ <=> (S)-1-Pyrroline-5-carboxylate + NADPH + H+ (R01251, EC 1.5.1.2). Catalysed by pyrroline-5-carboxylate reductase: AD017_16475.

[Arginine biosynthesis, ornithine => arginine (module M00844, complete in this genome)]
1) Carbamoyl phosphate + L-Ornithine => L-Citrulline. Carbamoyl phosphate + L-Ornithine <=> Orthophosphate + L-Citrulline (R01398, EC 2.1.3.3). Catalysed by ornithine carbamoyltransferase: AD017_01075.
2) L-Citrulline + L-Aspartate => N-(L-Arginino)succinate. ATP + L-Citrulline + L-Aspartate <=> AMP + Diphosphate + N-(L-Arginino)succinate (R01954, EC 6.3.4.5). Catalysed by argininosuccinate synthase: AD017_17495.
3) N-(L-Arginino)succinate => L-Arginine + Fumarate. N-(L-Arginino)succinate <=> Fumarate + L-Arginine (R01086, EC 4.3.2.1). Catalysed by argininosuccinate lyase: AD017_01065.

[Cysteine biosynthesis, homocysteine + serine => cysteine (module M00338, complete in this genome)]
1) L-Serine + L-Homocysteine => L-Cystathionine. L-Serine + L-Homocysteine <=> L-Cystathionine + H2O (R01290, EC 4.2.1.22). Catalysed by cystathionine beta-synthase: AD017_09460, AD017_24075.
2) L-Cystathionine => L-Cysteine. L-Cystathionine + H2O <=> L-Cysteine + Ammonia + 2-Oxobutanoate (R01001, EC 4.4.1.1). Catalysed by cystathionine gamma-lyase: AD017_19615.

[Shikimate pathway, phosphoenolpyruvate + erythrose-4P => chorismate (module M00022, partly present)]
1) Phosphoenolpyruvate + D-Erythrose 4-phosphate => 2-Dehydro-3-deoxy-D-arabino-heptonate 7-phosphate. Phosphoenolpyruvate + D-Erythrose 4-phosphate + H2O <=> 2-Dehydro-3-deoxy-D-arabino-heptonate 7-phosphate + Orthophosphate (R01826, EC 2.5.1.54). Catalysed by 3-deoxy-7-phosphoheptulonate synthase: AD017_02945, AD017_09205, AD017_32760.
2) 2-Dehydro-3-deoxy-D-arabino-heptonate 7-phosphate => 3-Dehydroquinate. 2-Dehydro-3-deoxy-D-arabino-heptonate 7-phosphate <=> 3-Dehydroquinate + Orthophosphate (R03083, EC 4.2.3.4). Catalysed by 3-dehydroquinate synthase: AD017_24575.
3) 3-Dehydroquinate => 3-Dehydroshikimate. 3-Dehydroquinate <=> 3-Dehydroshikimate + H2O (R03084, EC 4.2.1.10). Catalysed by 3-dehydroquinate dehydratase II: AD017_14585, AD017_29885.
4) 3-Dehydroshikimate => Shikimate. Reaction R02413. No gene is listed for this step.
5) Shikimate => Shikimate 3-phosphate. ATP + Shikimate <=> ADP + Shikimate 3-phosphate (R02412, EC 2.7.1.71). Catalysed by shikimate kinase: AD017_24570.
6) Shikimate 3-phosphate => 5-O-(1-Carboxyvinyl)-3-phosphoshikimate. Phosphoenolpyruvate + Shikimate 3-phosphate <=> Orthophosphate + 5-O-(1-Carboxyvinyl)-3-phosphoshikimate (R03460, EC 2.5.1.19). Catalysed by 3-phosphoshikimate 1-carboxyvinyltransferase: AD017_18365.
7) 5-O-(1-Carboxyvinyl)-3-phosphoshikimate => Chorismate. 5-O-(1-Carboxyvinyl)-3-phosphoshikimate <=> Chorismate + Orthophosphate (R01714, EC 4.2.3.5). Catalysed by chorismate synthase: AD017_24565.

[Tryptophan biosynthesis, chorismate => tryptophan (module M00023, partly present)]
1) Chorismate => Anthranilate. Chorismate + Ammonia <=> Anthranilate + Pyruvate + H2O (R00985, EC 4.1.3.27). Catalysed by anthranilate synthase component I: AD017_02520. Alternatively: Chorismate + L-Glutamine <=> Anthranilate + Pyruvate + L-Glutamate (R00986, EC 4.1.3.27). Catalysed by anthranilate synthase component I: AD017_02520.
2) Anthranilate => N-(5-Phospho-D-ribosyl)anthranilate. N-(5-Phospho-D-ribosyl)anthranilate + Diphosphate <=> Anthranilate + 5-Phospho-alpha-D-ribose 1-diphosphate (R01073, EC 2.4.2.18). Catalysed by anthranilate phosphoribosyltransferase: AD017_22630.
3) N-(5-Phospho-D-ribosyl)anthranilate <=> 1-(2-Carboxyphenylamino)-1-deoxy-D-ribulose 5-phosphate (R03509, EC 5.3.1.24). Catalysed by phosphoribosylanthranilate isomerase: AD017_20635; phosphoribosyl isomerase A: AD017_02550.
4) 1-(2-Carboxyphenylamino)-1-deoxy-D-ribulose 5-phosphate => Indoleglycerol phosphate. 1-(2-Carboxyphenylamino)-1-deoxy-D-ribulose 5-phosphate <=> Indoleglycerol phosphate + CO2 + H2O (R03508, EC 4.1.1.48). Catalysed by indole-3-glycerol phosphate synthase: AD017_02510.
5) Indoleglycerol phosphate => L-Tryptophan. L-Serine + Indoleglycerol phosphate <=> L-Tryptophan + D-Glyceraldehyde 3-phosphate + H2O (R02722, EC 4.2.1.20). Catalysed by tryptophan synthase alpha chain: AD017_12050; tryptophan synthase beta chain: AD017_12055; tryptophan synthase beta chain: AD017_24810.

[Phenylalanine biosynthesis, chorismate => phenylpyruvate => phenylalanine (module M00024, partly present)]
1) Chorismate <=> Prephenate (R01715, EC 5.4.99.5). Catalysed by chorismate mutase: AD017_07610, AD017_17655; chorismate mutase: AD017_00940.
2) Prephenate => Phenylpyruvate. Prephenate <=> Phenylpyruvate + H2O + CO2 (R01373, EC 4.2.1.51, 4.2.1.91). Catalysed by cyclohexadienyl dehydratase: AD017_26415; prephenate dehydratase: AD017_12845.
3) Phenylpyruvate => L-Phenylalanine. L-Phenylalanine + 2-Oxoglutarate <=> Phenylpyruvate + L-Glutamate (R00694, EC 2.6.1.9). Catalysed by histidinol-phosphate aminotransferase: AD017_02095, AD017_02620, AD017_12415.

[Tyrosine biosynthesis, chorismate => HPP => tyrosine (module M00025, partly present)]
1) Chorismate => Prephenate. Reaction R01715 (AD017_07610, AD017_17655, AD017_00940), as in step 1 of module M00024.
2) Prephenate => 3-(4-Hydroxyphenyl)pyruvate. Prephenate + NAD+ <=> 3-(4-Hydroxyphenyl)pyruvate + CO2 + NADH + H+ (R01728, EC 1.3.1.12). Catalysed by prephenate dehydrogenase: AD017_11825.
3) 3-(4-Hydroxyphenyl)pyruvate => L-Tyrosine. L-Tyrosine + 2-Oxoglutarate <=> 3-(4-Hydroxyphenyl)pyruvate + L-Glutamate (R00734, EC 2.6.1.9). Catalysed by histidinol-phosphate aminotransferase: AD017_02095, AD017_02620, AD017_12415.

[Isoleucine biosynthesis, pyruvate => 2-oxobutanoate (module M00535, partly present)]
1) Pyruvate => (R)-2-Methylmalate. Reaction R07399. No gene is listed for this step.
2) (R)-2-Methylmalate => 2-Methylmaleate. (R)-2-Methylmalate <=> 2-Methylmaleate + H2O (R03896, EC 4.2.1.35). Catalysed by 3-isopropylmalate/(R)-2-methylmalate dehydratase large subunit: AD017_01605, AD017_19525; 3-isopropylmalate/(R)-2-methylmalate dehydratase small subunit: AD017_01600, AD017_19530.
3) 2-Methylmaleate => D-erythro-3-Methylmalate. 2-Methylmaleate + H2O <=> D-erythro-3-Methylmalate (R03898, EC 4.2.1.35). Catalysed by 3-isopropylmalate/(R)-2-methylmalate dehydratase large subunit: AD017_01605, AD017_19525; 3-isopropylmalate/(R)-2-methylmalate dehydratase small subunit: AD017_01600, AD017_19530.
4) D-erythro-3-Methylmalate => 2-Oxobutanoate. 2-Oxobutanoate + CO2 + NADH + H+ <=> D-erythro-3-Methylmalate + NAD+ (R00994, EC 1.1.1.85). Catalysed by 3-isopropylmalate dehydrogenase: AD017_19480.

[Further reactions]
* L-Threonine => 2-Oxobutanoate. L-Threonine <=> 2-Oxobutanoate + Ammonia (R00996, EC 4.3.1.19). Catalysed by threonine dehydratase: AD017_06635, AD017_09445, AD017_18105.
* L-Methionine => S-Adenosyl-L-methionine. Orthophosphate + Diphosphate + S-Adenosyl-L-methionine <=> ATP + L-Methionine + H2O (R00177, EC 2.5.1.6). Catalysed by S-adenosylmethionine synthetase: AD017_24695.
* O-Phospho-L-homoserine => L-Threonine. O-Phospho-L-homoserine + H2O <=> L-Threonine + Orthophosphate (R01466, EC 4.2.3.1). Catalysed by threonine synthase: AD017_18685.
* L-Arogenate => L-Phenylalanine. L-Arogenate <=> L-Phenylalanine + H2O + CO2 (R00691, EC 4.2.1.51, 4.2.1.91). Catalysed by cyclohexadienyl dehydratase: AD017_26415; prephenate dehydratase: AD017_12845.
* D-Ribose 5-phosphate => 5-Phospho-alpha-D-ribose 1-diphosphate. ATP + D-Ribose 5-phosphate <=> AMP + 5-Phospho-alpha-D-ribose 1-diphosphate (R01049, EC 2.7.6.1). Catalysed by ribose-phosphate pyrophosphokinase: AD017_09760.
* L-Aspartate 4-semialdehyde => L-2,4-Diaminobutanoate. L-Glutamate + L-Aspartate 4-semialdehyde <=> 2-Oxoglutarate + L-2,4-Diaminobutanoate (R06977, EC 2.6.1.76). Catalysed by diaminobutyrate-2-oxoglutarate transaminase: AD017_15520.
* Pyruvate => Oxaloacetate. ATP + Pyruvate + HCO3- <=> ADP + Orthophosphate + Oxaloacetate (R00344, EC 6.4.1.1). Catalysed by pyruvate carboxylase: AD017_06000, AD017_08090.
* 3-Methyl-2-oxobutanoic acid => alpha-Isopropylmalate. alpha-Isopropylmalate + CoA <=> Acetyl-CoA + 3-Methyl-2-oxobutanoic acid + H2O (R01213, EC 2.3.3.13). Catalysed by 2-isopropylmalate synthase: AD017_11670.
* alpha-Isopropylmalate => (2R,3S)-3-Isopropylmalate. (2R,3S)-3-Isopropylmalate <=> alpha-Isopropylmalate (R10170, EC 4.2.1.33). Catalysed by 3-isopropylmalate/(R)-2-methylmalate dehydratase large subunit: AD017_01605, AD017_19525; 3-isopropylmalate/(R)-2-methylmalate dehydratase small subunit: AD017_01600, AD017_19530.
* (2R,3S)-3-Isopropylmalate => 4-Methyl-2-oxopentanoate. (2R,3S)-3-Isopropylmalate + NAD+ <=> 4-Methyl-2-oxopentanoate + CO2 + NADH + H+ (R10052, EC 1.1.1.85). Catalysed by 3-isopropylmalate dehydrogenase: AD017_19480.
* L-Aspartate => L-Asparagine. ATP + L-Aspartate + L-Glutamine + H2O <=> AMP + Diphosphate + L-Asparagine + L-Glutamate (R00578, EC 6.3.5.4). Catalysed by asparagine synthase (glutamine-hydrolysing): AD017_06865, AD017_22795, AD017_27705.
* L-Glutamate => L-Glutamine. ATP + L-Glutamate + Ammonia <=> ADP + Orthophosphate + L-Glutamine (R00253, EC 6.3.1.2). Catalysed by glutamine synthetase: AD017_03005, AD017_03055.
* L-Glutamine => L-Glutamate. 2 L-Glutamate + NADP+ <=> L-Glutamine + 2-Oxoglutarate + NADPH + H+ (R00114, EC 1.4.1.13). Catalysed by glutamate synthase (NADPH) large chain: AD017_20235, AD017_20885; glutamate synthase (NADPH) small chain: gltD (AD017_20880).
* L-Threonine <=> Glycine. L-Threonine <=> Glycine + Acetaldehyde (R00751, EC 4.1.2.48). Catalysed by threonine aldolase: AD017_11365.
* Glycine <=> L-Serine. 5,10-Methylenetetrahydrofolate + Glycine + H2O <=> Tetrahydrofolate + L-Serine (R00945, EC 2.1.2.1). Catalysed by glycine hydroxymethyltransferase: AD017_07325, AD017_18720.
* L-Serine => Pyruvate. L-Serine <=> Pyruvate + Ammonia (R00220, EC 4.3.1.17, 4.3.1.19). Catalysed by L-serine dehydratase: AD017_07350; threonine dehydratase: AD017_06635, AD017_09445, AD017_18105.
* (S)-1-Pyrroline-5-carboxylate => L-Proline. L-Proline + NAD+ <=> (S)-1-Pyrroline-5-carboxylate + NADH + H+ (R01248, EC 1.5.1.2). Catalysed by pyrroline-5-carboxylate reductase: AD017_16475.
* L-Histidinol => L-Histidine. L-Histidinol + 2 NAD+ + H2O <=> L-Histidine + 2 NADH + 2 H+ (R01158, EC 1.1.1.23). Catalysed by histidinol dehydrogenase: AD017_02625.
* L-Leucine <=> 4-Methyl-2-oxopentanoate. L-Leucine + 2-Oxoglutarate <=> 4-Methyl-2-oxopentanoate + L-Glutamate (R01090, EC 2.6.1.42). Catalysed by branched-chain amino acid aminotransferase: AD017_22760.

[Modules complete in this genome]
* Valine/isoleucine biosynthesis, pyruvate => valine / 2-oxobutanoate => isoleucine (M00019)
* Serine biosynthesis, glycerate-3P => serine (M00020)
* Histidine biosynthesis, PRPP => histidine (M00026)
* Ornithine biosynthesis, glutamate => ornithine (M00028)
* Ectoine biosynthesis, aspartate => ectoine (M00033)
* Cysteine biosynthesis, homocysteine + serine => cysteine (M00338)
* Formaldehyde assimilation, ribulose monophosphate pathway (M00345)
* Citrate cycle, first carbon oxidation, oxaloacetate => 2-oxoglutarate (M00010)
* Glycolysis, core module involving three-carbon compounds (M00002)
* PRPP biosynthesis, ribose-5P => PRPP (M00005)
* Pentose phosphate pathway, non-oxidative phase, fructose-6P => ribose-5P (M00007)
* Proline biosynthesis, glutamate => proline (M00015)
* Lysine biosynthesis, succinyl-DAP pathway, aspartate => lysine (M00016)
* Methionine biosynthesis, aspartate => homoserine => methionine (M00017)
* Threonine biosynthesis, aspartate => homoserine => threonine (M00018)
* Isoleucine biosynthesis, threonine => 2-oxobutanoate => isoleucine (M00570)
* Leucine biosynthesis, 2-oxoisovalerate => 2-oxoisocaproate (M00432)
* Arginine biosynthesis, ornithine => arginine (M00844)
